Reactions with no subsystem in Citrifermentans bemidjiense Bem (part 1 of 2)
Subsystem of KBase model GCF_000020725.1, a genome-scale metabolic model of Citrifermentans bemidjiense Bem. It holds 205 reactions and 178 genes.

- ATP + CoA + fa6 -> PPi + AMP + fa6coa in the cytosol. FACOAL160(ISO) (EC 6.2.1.3), encoded by GBEM_RS05435 and GBEM_RS11100.
- fa6coa + 1-isohexadecanoyl-sn-glycerol 3-phosphate -> CoA + H+ + 1,2-diisohexadecanoyl-sn-glycerol 3-phosphate in the cytosol. isohexadecanoyl-1-acylglycerol-3-phosphate O-acyltransferase (EC 2.3.1.51), encoded by GBEM_RS19835.
- CTP + 1,2-diisohexadecanoyl-sn-glycerol 3-phosphate <-> PPi + H+ + CDP-1,2-diisohexadecanoylglycerol in the cytosol. isohexadecanoyl-phosphatidate cytidylyltransferase (EC 2.7.7.41), encoded by GBEM_RS13730.
- L-Serine + CDP-1,2-diisohexadecanoylglycerol -> CMP + 2 H+ + Diisohexadecanoylphosphatidylserine in the cytosol. isohexadecanoyl-CDPdiacylglycerol-serine O-phosphatidyltransferase (EC 2.7.8.8), encoded by GBEM_RS13690.
- 2 H+ + Diisohexadecanoylphosphatidylserine <-> CO2 + Diisohexadecanoylphosphatidylethanolamine in the cytosol. isohexadecanoyl-phosphatidylserine decarboxylase (EC 4.1.1.65), encoded by GBEM_RS13695.
- Glycerol-3-phosphate + CDP-1,2-diisohexadecanoylglycerol <-> CMP + Diisohexadecanoylphosphatidylglycerophosphate in the cytosol. isohexadecanoyl-CDPdiacylglycerol:sn-glycerol-3-phosphate 3-phosphatidyltransferase (EC 2.7.8.5), encoded by GBEM_RS09390.
- H2O + Diisohexadecanoylphosphatidylglycerophosphate -> Phosphate + H+ + Diisohexadecanoylphosphatidylglycerol in the cytosol. isohexadecanoyl-Phosphatidylglycerophosphate phosphohydrolase (EC 3.1.3.27), encoded by GBEM_RS18110.
- 2 Diisohexadecanoylphosphatidylglycerol <-> Glycerol + Isohexadecanoylcardiolipin (B. subtilis) in the cytosol. isohexadecanoyl-cardiolipin synthase, encoded by GBEM_RS13965.
- 2 Phosphatidylglycerol dioctadecanoyl <-> Glycerol + Stearoylcardiolipin (B. subtilis) in the cytosol. stearoyl-cardiolipin synthase, encoded by GBEM_RS13965.
- 2 Diisoheptadecanoylphosphatidylglycerol <-> Glycerol + Isoheptadecanoylcardiolipin (B. subtilis) in the cytosol. isoheptadecanoyl-cardiolipin synthase, encoded by GBEM_RS13965.
- 2 Dianteisoheptadecanoylphosphatidylglycerol <-> Glycerol + Anteisoheptadecanoylcardiolipin (B. subtilis) in the cytosol. anteisoheptadecanoyl-cardiolipin synthase, encoded by GBEM_RS13965.
- 2 Phosphatidylglycerol ditetradecanoyl <-> Glycerol + Myristoylcardiolipin (B. subtilis) in the cytosol. myristoyl-cardiolipin synthase, encoded by GBEM_RS13965.
- 2 Diisopentadecanoylphosphatidylglycerol <-> Glycerol + Isopentadecanoylcardiolipin (B. subtilis) in the cytosol. isopentadecanoyl-cardiolipin synthase, encoded by GBEM_RS13965.
- 2 Phosphatidylglycerol dihexadecanoyl <-> Glycerol + Palmitoylcardiolipin (B. subtilis) in the cytosol. palmitoyl-cardiolipin synthase, encoded by GBEM_RS13965.
- 2 Diisotetradecanoylphosphatidylglycerol <-> Glycerol + Isotetradecanoylcardiolipin (B. subtilis) in the cytosol. isotetradecanoyl-cardiolipin synthase, encoded by GBEM_RS13965.
- 2 Dianteisopentadecanoylphosphatidylglycerol <-> Glycerol + Anteisopentadecanoylcardiolipin (B. subtilis) in the cytosol. anteisopentadecanoyl-cardiolipin synthase, encoded by GBEM_RS13965.
- 35.5403 H2O + 40.1102 ATP + 0.00309647 NAD + 0.00309647 NADP + 0.00309647 CoA + 0.00309647 FAD + 0.00309647 Pyridoxal phosphate + 0.00309647 S-Adenosyl-L-methionine + 0.219088 L-Glutamate + 0.00309647 Heme + 0.00309647 Mn2+ + 0.50987 Glycine + 0.00309647 Zn2+ + 0.427934 L-Alanine + 0.135407 GTP + 0.285438 L-Lysine + 0.200831 L-Aspartate + 0.00309647 GSH + 0.00309647 Sulfate + 0.246697 L-Arginine + 0.0841036 CTP + 0.219088 L-Glutamine + 0.179456 L-Serine + 0.00309647 TPP + 0.00309647 Cu2+ + 0.127801 L-Methionine + 0.0908319 UTP + 0.00309647 Ca2+ + 0.0472019 L-Tryptophan + 0.154519 L-Phenylalanine + 0.120677 L-Tyrosine + 0.0761465 L-Cysteine + 0.00309647 Tetrahydrofolate + 0.00309647 Cl- + 0.375389 L-Leucine + 0.0127191 dATP + 0.00309647 Putrescine + 0.0792636 L-Histidine + 0.184355 L-Proline + 0.200831 L-Asparagine + 0.00309647 Co2+ + 0.352233 L-Valine + 0.211073 L-Threonine + 0.00309647 Calomide + 0.00309647 10-Formyltetrahydrofolate + 0.00309647 K+ + 0.00309647 Riboflavin + 0.0193189 dGTP + 0.00309647 Mg + 0.00309647 Spermidine + 0.241799 L-Isoleucine + 0.00309647 5-Methyltetrahydrofolate + 0.0193189 dCTP + 0.0127191 TTP + 0.00309647 Siroheme + 0.0250106 Bactoprenyl diphosphate + 0.00309647 Fe2+ + 0.00309647 fe3 + 0.00309647 ACP + 0.00309647 2-Demethylmenaquinone 8 + 0.0250106 core oligosaccharide lipid A + 0.00309647 Menaquinone 8 + 0.010648 phosphatidylethanolamine dioctadecanoyl + 0.010648 Phosphatidylglycerol dioctadecanoyl + 0.00309647 Ubiquinone-8 + 0.0250106 Peptidoglycan polymer (n subunits) + 0.010648 Diisoheptadecanoylphosphatidylethanolamine + 0.010648 Dianteisoheptadecanoylphosphatidylethanolamine + 0.010648 Diisoheptadecanoylphosphatidylglycerol + 0.010648 Dianteisoheptadecanoylphosphatidylglycerol + 0.010648 Stearoylcardiolipin (B. subtilis) + 0.010648 Isoheptadecanoylcardiolipin (B. subtilis) + 0.010648 Anteisoheptadecanoylcardiolipin (B. subtilis) + Protein biosynthesis + DNA replication + RNA transcription -> 40 ADP + 39.9969 Phosphate + 0.484594 PPi + 40 H+ + 0.00309647 Dimethylbenzimidazole + 0.00309647 Cobinamide + Biomass + 0.00309647 apo-ACP + 0.0250106 Peptidoglycan polymer (n-1 subunits) in the cytosol. GramNegativeBiomass auto biomass, no gene assigned.
- Undecaprenyl-diphospho-N-acetylmuramoyl--N-acetylglucosamine-L-ala-D-glu-meso-2-6-diaminopimeloyl-D-ala-D-ala + Peptidoglycan polymer (n-1 subunits) <-> Bactoprenyl diphosphate + Peptidoglycan polymer (n subunits) in the cytosol. Peptidoglycan subunit synthesis, encoded by GBEM_RS00390 and GBEM_RS00950 and GBEM_RS17485.
- ATP + 1,2-Diisohexadecanoyl-sn-glycerol <-> ADP + 1,2-diisohexadecanoyl-sn-glycerol 3-phosphate in the cytosol. isohexadecanoyl-Diacylglycerol kinase (EC 2.7.1.107), encoded by GBEM_RS05010.
- Glycerol-3-phosphate + fa6coa -> CoA + 1-isohexadecanoyl-sn-glycerol 3-phosphate in the cytosol. isohexadecanoyl-glycerol-3-phosphate O-acyltransferase (EC 2.3.1.15), encoded by GBEM_RS02845 and GBEM_RS15535.
- CoA + 2 H+ + 14-methyl-pentadecanoyl-ACP <-> fa6coa + ACP in the cytosol. 14-methyl-pentadecanoyl-ACP:[acyl-carrier-protein] transferase (EC 2.3.1.0), encoded by GBEM_RS15525.
- CoA + Myristoyl-ACP <-> Myristoyl-CoA + ACP in the cytosol. [Acyl-carrier-protein] acetyltransferase, encoded by GBEM_RS15525.
- Glycerol-3-phosphate + Myristoyl-CoA -> CoA + 1-tetradecanoyl-sn-glycerol 3-phosphate in the cytosol. myristoyl-glycerol-3-phosphate O-acyltransferase (EC 2.3.1.15), encoded by GBEM_RS02845 and GBEM_RS15535.
- H+ + Myristoyl-CoA + 1-tetradecanoyl-sn-glycerol 3-phosphate -> CoA + 1,2-ditetradecanoyl-sn-glycerol 3-phosphate in the cytosol. myristoyl-1-acylglycerol-3-phosphate O-acyltransferase (EC 2.3.1.51), encoded by GBEM_RS19835.
- CoA + H+ + Octodecanoyl-ACP <-> strcoa + ACP in the cytosol. stearyl-ACP:[acyl-carrier-protein] transferase (EC 2.3.1.3), encoded by GBEM_RS15525.
- H+ + strcoa + 1-octadecanoyl-sn-glycerol 3-phosphate -> CoA + 1,2-dioctadecanoyl-sn-glycerol 3-phosphate in the cytosol. stearoyl-1-acylglycerol-3-phosphate O-acyltransferase (EC 2.3.1.51), encoded by GBEM_RS19835.
- CoA + 2 H+ + 13-methyl-tetra-decanoyl-ACP <-> fa3coa + ACP in the cytosol. 13-methyl-tetra-decanoyl-ACP:[acyl-carrier-protein] transferase (EC 2.3.1.0), encoded by GBEM_RS15525.
- Glycerol-3-phosphate + fa3coa -> CoA + 1-isopentadecanoyl-sn-glycerol 3-phosphate in the cytosol. isopentadecanoyl-glycerol-3-phosphate O-acyltransferase (EC 2.3.1.15), encoded by GBEM_RS02845 and GBEM_RS15535.
- fa3coa + 1-isopentadecanoyl-sn-glycerol 3-phosphate -> CoA + H+ + 1,2-diisopentadecanoyl-sn-glycerol 3-phosphate in the cytosol. isopentadecanoyl-1-acylglycerol-3-phosphate O-acyltransferase (EC 2.3.1.51), encoded by GBEM_RS19835.
- ATP + 1,2-Diisopentadecanoyl-sn-glycerol <-> ADP + 1,2-diisopentadecanoyl-sn-glycerol 3-phosphate in the cytosol. isopentadecanoyl-Diacylglycerol kinase (EC 2.7.1.107), encoded by GBEM_RS05010.
- CTP + 1,2-diisopentadecanoyl-sn-glycerol 3-phosphate <-> PPi + H+ + CDP-1,2-diisopentadecanoylglycerol in the cytosol. isopentadecanoyl-phosphatidate cytidylyltransferase (EC 2.7.7.41), encoded by GBEM_RS13730.
- Glycerol-3-phosphate + CDP-1,2-diisopentadecanoylglycerol <-> CMP + Diisopentadecanoylphosphatidylglycerophosphate in the cytosol. isopentadecanoyl-CDPdiacylglycerol:sn-glycerol-3-phosphate 3-phosphatidyltransferase (EC 2.7.8.5), encoded by GBEM_RS09390.
- H2O + Diisopentadecanoylphosphatidylglycerophosphate -> Phosphate + H+ + Diisopentadecanoylphosphatidylglycerol in the cytosol. isopentadecanoyl-Phosphatidylglycerophosphate phosphohydrolase (EC 3.1.3.27), encoded by GBEM_RS18110.
- L-Serine + CDP-1,2-diisopentadecanoylglycerol -> CMP + 2 H+ + Diisopentadecanoylphosphatidylserine in the cytosol. isopentadecanoyl-CDPdiacylglycerol-serine O-phosphatidyltransferase (EC 2.7.8.8), encoded by GBEM_RS13690.
- 2 H+ + Diisopentadecanoylphosphatidylserine <-> CO2 + Diisopentadecanoylphosphatidylethanolamine in the cytosol. isopentadecanoyl-phosphatidylserine decarboxylase (EC 4.1.1.65), encoded by GBEM_RS13695.
- 2-Methylbutyryl-CoA + ACP <-> CoA + H+ + 2-methylbutyryl-ACP in the cytosol. 2-methylbutanoyl-CoA:[acyl-carrier-protein] transferase (EC 2.3.1.0), encoded by GBEM_RS15525.
- Malonyl-acyl-carrierprotein- + 2-methylbutyryl-ACP -> CO2 + ACP + 4-methyl-3-oxo-hexanoyl-ACP in the cytosol. 4-methyl-3-oxo-hexanoyl-ACP:malonyl-[acyl-carrier-protein] C-acyltransferase (decarboxylating) (EC 2.3.1.0), encoded by GBEM_RS19950 and GBEM_RS15530 and GBEM_RS15510.
- Isobutyryl-CoA + ACP <-> CoA + H+ + isobutyryl-ACP in the cytosol. 2-methylpropionyl-CoA:[acyl-carrier-protein] transferase (EC 2.3.1.0), encoded by GBEM_RS15525.
- Malonyl-acyl-carrierprotein- + isobutyryl-ACP -> CO2 + ACP + 4-methyl-3-oxo-pentanoyl-ACP in the cytosol. 2-methylpropionyl-ACP:malonyl-[acyl-carrier-protein] C-acyltransferase (decarboxylating) (EC 2.3.1.0), encoded by GBEM_RS19950 and GBEM_RS15530 and GBEM_RS15510.
- CoA + 2 H+ + 14-methyl-hexa-decanoyl-ACP <-> fa12coa + ACP in the cytosol. 14-methyl-hexa-decanoyl-ACP:[acyl-carrier-protein] transferase (EC 2.3.1.0), encoded by GBEM_RS15525.
- fa12coa + 1-anteisoheptadecanoyl-sn-glycerol 3-phosphate -> CoA + H+ + 1,2-dianteisoheptadecanoyl-sn-glycerol 3-phosphate in the cytosol. anteisoheptadecanoyl-1-acylglycerol-3-phosphate O-acyltransferase (EC 2.3.1.51), encoded by GBEM_RS19835.
- ATP + 1,2-Dianteisoheptadecanoyl-sn-glycerol <-> ADP + 1,2-dianteisoheptadecanoyl-sn-glycerol 3-phosphate in the cytosol. anteisoheptadecanoyl-Diacylglycerol kinase (EC 2.7.1.107), encoded by GBEM_RS05010.
- CTP + 1,2-dianteisoheptadecanoyl-sn-glycerol 3-phosphate <-> PPi + H+ + CDP-1,2-dianteisoheptadecanoylglycerol in the cytosol. anteisoheptadecanoyl-phosphatidate cytidylyltransferase (EC 2.7.7.41), encoded by GBEM_RS13730.
- L-Serine + CDP-1,2-dianteisoheptadecanoylglycerol -> CMP + 2 H+ + Dianteisoheptadecanoylphosphatidylserine in the cytosol. anteisoheptadecanoyl-CDPdiacylglycerol-serine O-phosphatidyltransferase (EC 2.7.8.8), encoded by GBEM_RS13690.
- 2 H+ + Dianteisoheptadecanoylphosphatidylserine <-> CO2 + Dianteisoheptadecanoylphosphatidylethanolamine in the cytosol. anteisoheptadecanoyl-phosphatidylserine decarboxylase (EC 4.1.1.65), encoded by GBEM_RS13695.
- Glycerol-3-phosphate + CDP-1,2-dianteisoheptadecanoylglycerol <-> CMP + Dianteisoheptadecanoylphosphatidylglycerophosphate in the cytosol. anteisoheptadecanoyl-CDPdiacylglycerol:sn-glycerol-3-phosphate 3-phosphatidyltransferase (EC 2.7.8.5), encoded by GBEM_RS09390.
- H2O + Dianteisoheptadecanoylphosphatidylglycerophosphate -> Phosphate + H+ + Dianteisoheptadecanoylphosphatidylglycerol in the cytosol. anteisoheptadecanoyl-Phosphatidylglycerophosphate phosphohydrolase (EC 3.1.3.27), encoded by GBEM_RS18110.
- Glycerol-3-phosphate + fa12coa -> CoA + 1-anteisoheptadecanoyl-sn-glycerol 3-phosphate in the cytosol. anteisoheptadecanoyl-glycerol-3-phosphate O-acyltransferase (EC 2.3.1.15), encoded by GBEM_RS02845 and GBEM_RS15535.
- CoA + 2 H+ + 12-methyl-tetra-decanoyl-ACP <-> fa4coa + ACP in the cytosol. 12-methyl-tetra-decanoyl-ACP:[acyl-carrier-protein] transferase (EC 2.3.1.0), encoded by GBEM_RS15525.
- Glycerol-3-phosphate + fa4coa -> CoA + 1-anteisopentadecanoyl-sn-glycerol 3-phosphate in the cytosol. anteisopentadecanoyl-glycerol-3-phosphate O-acyltransferase (EC 2.3.1.15), encoded by GBEM_RS02845 and GBEM_RS15535.
- fa4coa + 1-anteisopentadecanoyl-sn-glycerol 3-phosphate -> CoA + H+ + 1,2-dianteisopentadecanoyl-sn-glycerol 3-phosphate in the cytosol. anteisopentadecanoyl-1-acylglycerol-3-phosphate O-acyltransferase (EC 2.3.1.51), encoded by GBEM_RS19835.
- CTP + 1,2-dianteisopentadecanoyl-sn-glycerol 3-phosphate <-> PPi + H+ + CDP-1,2-dianteisopentadecanoylglycerol in the cytosol. anteisopentadecanoyl-phosphatidate cytidylyltransferase (EC 2.7.7.41), encoded by GBEM_RS13730.
- L-Serine + CDP-1,2-dianteisopentadecanoylglycerol -> CMP + 2 H+ + Dianteisopentadecanoylphosphatidylserine in the cytosol. anteisopentadecanoyl-CDPdiacylglycerol-serine O-phosphatidyltransferase (EC 2.7.8.8), encoded by GBEM_RS13690.
- 2 H+ + Dianteisopentadecanoylphosphatidylserine <-> CO2 + Dianteisopentadecanoylphosphatidylethanolamine in the cytosol. anteisopentadecanoyl-phosphatidylserine decarboxylase (EC 4.1.1.65), encoded by GBEM_RS13695.
- Glycerol-3-phosphate + CDP-1,2-dianteisopentadecanoylglycerol <-> CMP + Dianteisopentadecanoylphosphatidylglycerophosphate in the cytosol. anteisopentadecanoyl-CDPdiacylglycerol:sn-glycerol-3-phosphate 3-phosphatidyltransferase (EC 2.7.8.5), encoded by GBEM_RS09390.
- H2O + Dianteisopentadecanoylphosphatidylglycerophosphate -> Phosphate + H+ + Dianteisopentadecanoylphosphatidylglycerol in the cytosol. anteisopentadecanoyl-Phosphatidylglycerophosphate phosphohydrolase (EC 3.1.3.27), encoded by GBEM_RS18110.
- ATP + 1,2-Dianteisopentadecanoyl-sn-glycerol <-> ADP + 1,2-dianteisopentadecanoyl-sn-glycerol 3-phosphate in the cytosol. anteisopentadecanoyl-Diacylglycerol kinase (EC 2.7.1.107), encoded by GBEM_RS05010.
- CoA + 2 H+ + 12-methyl-tridecanoyl-ACP <-> fa1coa + ACP in the cytosol. 12-methyl-tridecanoyl-ACP:[acyl-carrier-protein] transferase (EC 2.3.1.0), encoded by GBEM_RS15525.
- fa1coa + 1-isotetradecanoyl-sn-glycerol 3-phosphate -> CoA + H+ + 1,2-diisotetradecanoyl-sn-glycerol 3-phosphate in the cytosol. isotetradecanoyl-1-acylglycerol-3-phosphate O-acyltransferase (EC 2.3.1.51), encoded by GBEM_RS19835.
- CTP + 1,2-diisotetradecanoyl-sn-glycerol 3-phosphate <-> PPi + H+ + CDP-1,2-diisotetradecanoylglycerol in the cytosol. isotetradecanoyl-phosphatidate cytidylyltransferase (EC 2.7.7.41), encoded by GBEM_RS13730.
- L-Serine + CDP-1,2-diisotetradecanoylglycerol -> CMP + 2 H+ + Diisotetradecanoylphosphatidylserine in the cytosol. isotetradecanoyl-CDPdiacylglycerol-serine O-phosphatidyltransferase (EC 2.7.8.8), encoded by GBEM_RS13690.
- 2 H+ + Diisotetradecanoylphosphatidylserine <-> CO2 + Diisotetradecanoylphosphatidylethanolamine in the cytosol. isotetradecanoyl-phosphatidylserine decarboxylase (EC 4.1.1.65), encoded by GBEM_RS13695.
- Glycerol-3-phosphate + CDP-1,2-diisotetradecanoylglycerol <-> CMP + Diisotetradecanoylphosphatidylglycerophosphate in the cytosol. isotetradecanoyl-CDPdiacylglycerol:sn-glycerol-3-phosphate 3-phosphatidyltransferase (EC 2.7.8.5), encoded by GBEM_RS09390.
- H2O + Diisotetradecanoylphosphatidylglycerophosphate -> Phosphate + H+ + Diisotetradecanoylphosphatidylglycerol in the cytosol. isotetradecanoyl-Phosphatidylglycerophosphate phosphohydrolase (EC 3.1.3.27), encoded by GBEM_RS18110.
- ATP + 1,2-Diisotetradecanoyl-sn-glycerol <-> ADP + 1,2-diisotetradecanoyl-sn-glycerol 3-phosphate in the cytosol. isotetradecanoyl-Diacylglycerol kinase (EC 2.7.1.107), encoded by GBEM_RS05010.
- Glycerol-3-phosphate + fa1coa -> CoA + 1-isotetradecanoyl-sn-glycerol 3-phosphate in the cytosol. isotetradecanoyl-glycerol-3-phosphate O-acyltransferase (EC 2.3.1.15), encoded by GBEM_RS02845 and GBEM_RS15535.
- CoA + 2 H+ + 15-methyl-hexa-decanoyl-ACP <-> fa11coa + ACP in the cytosol. 15-methyl-hexa-decanoyl-ACP:[acyl-carrier-protein] transferase (EC 2.3.1.0), encoded by GBEM_RS15525.
- Glycerol-3-phosphate + fa11coa -> CoA + 1-isoheptadecanoyl-sn-glycerol 3-phosphate in the cytosol. isoheptadecanoyl-glycerol-3-phosphate O-acyltransferase (EC 2.3.1.15), encoded by GBEM_RS02845 and GBEM_RS15535.
- fa11coa + 1-isoheptadecanoyl-sn-glycerol 3-phosphate -> CoA + H+ + 1,2-diisoheptadecanoyl-sn-glycerol 3-phosphate in the cytosol. isoheptadecanoyl-1-acylglycerol-3-phosphate O-acyltransferase (EC 2.3.1.51), encoded by GBEM_RS19835.
- ATP + 1,2-Diisoheptadecanoyl-sn-glycerol <-> ADP + 1,2-diisoheptadecanoyl-sn-glycerol 3-phosphate in the cytosol. isoheptadecanoyl-Diacylglycerol kinase (EC 2.7.1.107), encoded by GBEM_RS05010.
- CTP + 1,2-diisoheptadecanoyl-sn-glycerol 3-phosphate <-> PPi + H+ + CDP-1,2-diisoheptadecanoylglycerol in the cytosol. isoheptadecanoyl-phosphatidate cytidylyltransferase (EC 2.7.7.41), encoded by GBEM_RS13730.
- L-Serine + CDP-1,2-diisoheptadecanoylglycerol -> CMP + 2 H+ + Diisoheptadecanoylphosphatidylserine in the cytosol. isoheptadecanoyl-CDPdiacylglycerol-serine O-phosphatidyltransferase (EC 2.7.8.8), encoded by GBEM_RS13690.
- 2 H+ + Diisoheptadecanoylphosphatidylserine <-> CO2 + Diisoheptadecanoylphosphatidylethanolamine in the cytosol. isoheptadecanoyl-phosphatidylserine decarboxylase (EC 4.1.1.65), encoded by GBEM_RS13695.
- Glycerol-3-phosphate + CDP-1,2-diisoheptadecanoylglycerol <-> CMP + Diisoheptadecanoylphosphatidylglycerophosphate in the cytosol. isoheptadecanoyl-CDPdiacylglycerol:sn-glycerol-3-phosphate 3-phosphatidyltransferase (EC 2.7.8.5), encoded by GBEM_RS09390.
- H2O + Diisoheptadecanoylphosphatidylglycerophosphate -> Phosphate + H+ + Diisoheptadecanoylphosphatidylglycerol in the cytosol. isoheptadecanoyl-Phosphatidylglycerophosphate phosphohydrolase (EC 3.1.3.27), encoded by GBEM_RS18110.
- Isovaleryl-CoA + ACP <-> CoA + H+ + isovaleryl-ACP in the cytosol. 3-methylbutanoyl-CoA:[acyl-carrier-protein] transferase (EC 2.3.1.0), encoded by GBEM_RS15525.
- Malonyl-acyl-carrierprotein- + isovaleryl-ACP -> CO2 + ACP + 5-methyl-3-oxo-hexanoyl-ACP in the cytosol. 3-methylbutanoyl-ACP:malonyl-[acyl-carrier-protein] C-acyltransferase (decarboxylating) (EC 2.3.1.0), encoded by GBEM_RS15510 and GBEM_RS19950 and GBEM_RS15530.
- NADPH + H+ + 5-methyl-3-oxo-hexanoyl-ACP <-> NADP + 5-methyl-3-hydroxy-hexanoyl-ACP in the cytosol. 5-methyl-3-oxo-hexanoyl-ACP:NADP+ oxidoreductase (EC 1.1.1.0), encoded by GBEM_RS15520.
- 5-methyl-3-hydroxy-hexanoyl-ACP -> H2O + 5-methyl-trans-hex-2-enoyl-ACP in the cytosol. 5-methyl-3-hydroxy-hexanoyl-ACP hydro-lyase (EC 4.2.1.0), no gene assigned.
- NADH + H+ + 5-methyl-trans-hex-2-enoyl-ACP -> NAD + 5-methyl-hexanoyl-ACP in the cytosol. 5-methyl-trans-hex-2-enoyl-ACP:NAD+ oxidoreductase (A-specific) (EC 1.3.1.0), encoded by GBEM_RS14050.
- Malonyl-acyl-carrierprotein- + 5-methyl-hexanoyl-ACP -> CO2 + ACP + 7-methyl-3-oxo-octanoyl-ACP in the cytosol. 5-methyl-hexanoyl-ACP:malonyl-[acyl-carrier-protein] C-acyltransferase (decarboxylating) (EC 2.3.1.0), encoded by GBEM_RS15510 and GBEM_RS15530 and GBEM_RS19950.
- NADPH + H+ + 7-methyl-3-oxo-octanoyl-ACP <-> NADP + 7-methyl-3-hydroxy-octanoyl-ACP in the cytosol. 7-methyl-3-oxo-octanoyl-ACP:NADP+ oxidoreductase (EC 1.1.1.0), encoded by GBEM_RS15520.
- 7-methyl-3-hydroxy-octanoyl-ACP -> H2O + 7-methyl-trans-oct-2-enoyl-ACP in the cytosol. 7-methyl-3-hydroxy-octanoyl-ACP hydro-lyase (EC 4.2.1.0), no gene assigned.
- NADH + H+ + 7-methyl-trans-oct-2-enoyl-ACP -> NAD + 7-methyl-octanoyl-ACP in the cytosol. 7-methyl-trans-oct-2-enoyl-ACP:NAD+ oxidoreductase (A-specific) (EC 1.3.1.0), encoded by GBEM_RS14050.
- Malonyl-acyl-carrierprotein- + 7-methyl-octanoyl-ACP -> CO2 + ACP + 9-methyl-3-oxo-decanoyl-ACP in the cytosol. 7-methyl-octanoyl-ACP:malonyl-[acyl-carrier-protein] C-acyltransferase (decarboxylating) (EC 2.3.1.0), encoded by GBEM_RS15510 and GBEM_RS15530 and GBEM_RS19950.
- NADPH + H+ + 9-methyl-3-oxo-decanoyl-ACP <-> NADP + 9-methyl-3-hydroxy-decanoyl-ACP in the cytosol. 9-methyl-3-oxo-decanoyl-ACP:NADP+ oxidoreductase (EC 1.1.1.0), encoded by GBEM_RS15520.
- 9-methyl-3-hydroxy-decanoyl-ACP -> H2O + 9-methyl-trans-dec-2-enoyl-ACP in the cytosol. 9-methyl-3-hydroxy-decanoyl-ACP hydro-lyase (EC 4.2.1.0), no gene assigned.
- NADH + H+ + 9-methyl-trans-dec-2-enoyl-ACP -> NAD + 9-methyl-decanoyl-ACP in the cytosol. 9-methyl-trans-dec-2-enoyl-ACP:NAD+ oxidoreductase (A-specific) (EC 1.3.1.0), encoded by GBEM_RS14050.
- Malonyl-acyl-carrierprotein- + 9-methyl-decanoyl-ACP -> CO2 + ACP + 11-methyl-3-oxo-dodecanoyl-ACP in the cytosol. 9-methyl-decanoyl-ACP:malonyl-[acyl-carrier-protein] C-acyltransferase (decarboxylating) (EC 2.3.1.0), encoded by GBEM_RS15510 and GBEM_RS19950 and GBEM_RS15530.
- NADPH + H+ + 11-methyl-3-oxo-dodecanoyl-ACP <-> NADP + 11-methyl-3-hydroxy-dodecanoyl-ACP in the cytosol. 11-methyl-3-oxo-dodecanoyl-ACP:NADP+ oxidoreductase (EC 1.1.1.0), encoded by GBEM_RS15520.
- 11-methyl-3-hydroxy-dodecanoyl-ACP -> H2O + 11-methyl-trans-dodec-2-enoyl-ACP in the cytosol. 11-methyl-3-hydroxy-dodecanoyl-ACP hydro-lyase (EC 4.2.1.0), no gene assigned.
- NADH + H+ + 11-methyl-trans-dodec-2-enoyl-ACP -> NAD + 11-methyl-dodecanoyl-ACP in the cytosol. 11-methyl-trans-dodec-2-enoyl-ACP:NAD+ oxidoreductase (A-specific) (EC 1.3.1.0), encoded by GBEM_RS14050.
- Malonyl-acyl-carrierprotein- + 11-methyl-dodecanoyl-ACP -> CO2 + ACP + 13-methyl-3-oxo-tetra-decanoyl-ACP in the cytosol. 11-methyl-dodecanoyl-ACP:malonyl-[acyl-carrier-protein] C-acyltransferase (decarboxylating) (EC 2.3.1.0), encoded by GBEM_RS15510 and GBEM_RS19950 and GBEM_RS15530.
- NADPH + H+ + 13-methyl-3-oxo-tetra-decanoyl-ACP <-> NADP + 13-methyl-3-hydroxy-tetra-decanoyl-ACP in the cytosol. 13-methyl-3-oxo-tetra-decanoyl-ACP:NADP+ oxidoreductase (EC 1.1.1.0), encoded by GBEM_RS15520.
- 13-methyl-3-hydroxy-tetra-decanoyl-ACP -> H2O + 13-methyl-trans-tetra-dec-2-enoyl-ACP in the cytosol. 13-methyl-3-hydroxy-tetra-decanoyl-ACP hydro-lyase (EC 4.2.1.0), no gene assigned.
- NADH + H+ + 13-methyl-trans-tetra-dec-2-enoyl-ACP -> NAD + 13-methyl-tetra-decanoyl-ACP in the cytosol. 13-methyl-trans-tetra-dec-2-enoyl-ACP:NAD+ oxidoreductase (A-specific) (EC 1.3.1.0), encoded by GBEM_RS14050.